# Phenylalanine, tyrosine and tryptophan biosynthesis - Limnohabitans sp. YIMB22184
KEGG pathway liy00400
Organism: Limnohabitans sp. YIMB22184 (Prokaryotes > Bacteria > Betaproteobacteria > Limnohabitans)
Genes are placed on KEGG's reference pathway by orthology. The organism may not use every step.
Only part of this genome's gene assignments is listed here.
Class: Metabolism > Amino acid metabolism

## Reactions
2-Dehydro-3-deoxy-D-arabino-heptonate 7-phosphate => 3-Dehydroquinate. 2-Dehydro-3-deoxy-D-arabino-heptonate 7-phosphate <=> 3-Dehydroquinate + Orthophosphate (R03083, EC 4.2.3.4). Catalysed by 3-dehydroquinate synthase: aroB (ACHEXL_01460).
Chorismate => Anthranilate. Chorismate + Ammonia <=> Anthranilate + Pyruvate + H2O (R00985, EC 4.1.3.27). Catalysed by anthranilate synthase component I: trpE (ACHEXL_11900).
Chorismate => Anthranilate. Chorismate + L-Glutamine <=> Anthranilate + Pyruvate + L-Glutamate (R00986, EC 4.1.3.27). Catalysed by anthranilate synthase component I: trpE.
Phenylpyruvate <=> L-Phenylalanine. L-Phenylalanine + 2-Oxoglutarate <=> Phenylpyruvate + L-Glutamate (R00694, EC 2.6.1.9). Catalysed by histidinol-phosphate aminotransferase: hisC (ACHEXL_01575).
3-(4-Hydroxyphenyl)pyruvate <=> L-Tyrosine. L-Tyrosine + 2-Oxoglutarate <=> 3-(4-Hydroxyphenyl)pyruvate + L-Glutamate (R00734, EC 2.6.1.9). Catalysed by histidinol-phosphate aminotransferase: hisC.
